blankName (saracardoso/Metabolic_Models): Vitamin D metabolism
Organism: Homo sapiens
28 reactions and 10 genes.

reaction | equation | compartment | EC | gene rule | PMID
MAR02117 | H+ + NADPH + O2 + vitamin D3 -> calcidiol + H2O + NADP+ | mitochondria | 1.14.13.- | CYP2E1 or CYP27A1 | 7937829 Closed in the default model.
MAR02138 | calcidiol + H+ + NADPH + O2 -> (24R)-24,25-dihydroxycalciol + H2O + NADP+ | mitochondria | 1.14.13.126 | CYP24A1 | 12466393, 12485911
MAR02140 | (24R)-24,25-dihydroxycalciol + H+ + NADH + O2 -> calcitetrol + H2O + NAD+ | mitochondria | 1.14.13.126 | CYP24A1 | -
MAR02143 | calcitetrol + H+ + NADPH + O2 -> 24-oxo-1alpha,25-dihydroxyvitamin D3 + 2 H2O + NADP+ | mitochondria | 1.14.13.- | COQ6 or CYP2E1 or CYP4V2 | -
MAR02145 | 24-oxo-1alpha,25-dihydroxyvitamin D3 + H+ + NADPH + O2 -> 24-oxo-1alpha,23,25-trihydroxyvitamin D3 + H2O + NADP+ | mitochondria | 1.14.13.- | COQ6 or CYP2E1 or CYP4V2 | 11012668
MAR08006 | (24R)-24,25-dihydroxycalciol + H+ + NADPH + O2 -> calcitetrol + H2O + NADP+ | mitochondria | - | - | - Closed in the default model.
MAR02767: RE1309M | (24R)-24,25-dihydroxycalciol + H+ + NADH + O2 -> 23S,25,26-trihydroxyvitamin D3 + H2O + NAD+ | mitochondria | 3.4.24.16 | CYP24A1 | 11012668
MAR02134 | 23S,25,26-trihydroxyvitamin D3 + O2 -> 25-hydroxyvitamin D3-26,23-lactol + H2O2 | mitochondria | 1.14.13.- | COQ6 or CYP2E1 or CYP4V2 | 11012668
MAR02136 | 25-hydroxyvitamin D3-26,23-lactol + O2 -> 25-hydroxyvitamin D3-26,23-lactone + H2O2 | mitochondria | 1.14.13.- | COQ6 or CYP2E1 or CYP4V2 | 11012668
MAR08008 | calcidiol + H+ + NADPH + O2 -> calcitriol + H2O + NADP+ | mitochondria | - | LRP2 and CUBN and CYP27B1 and GC | - Closed in the default model.
MAR02130 | 23s,25-dihydroxyvitamin D3 + H2O + NADP+ -> calcidiol + H+ + NADPH + O2 | mitochondria | 1.14.13.- | COQ6 or CYP2E1 or CYP4V2 | 11012668 Closed in the default model.
MAR02132 | 23s,25-dihydroxyvitamin D3 + H+ + NADH + O2 -> 23S,25,26-trihydroxyvitamin D3 + H2O + NAD+ | mitochondria | 1.14.13.- | COQ6 or CYP2E1 or CYP4V2 | 11012668 Closed in the default model.
MAR07996 | H+ + NADPH + O2 + vitamin D2 -> 25-hydroxyvitamin D2 + H2O + NADP+ | mitochondria | 1.14.13.15 | CYP27A1 | -
MAR07999 | 25-hydroxyvitamin D2 + H+ + NADPH + O2 -> 24R,25-dihyoxyvitamin D2 + H2O + NADP+ | mitochondria | 1.14.13.126 | CYP24A1 | -
MAR08004 | 25-hydroxyvitamin D2 + H+ + NADPH + O2 -> 1-alpha,25-dihydroxyvitamin D2 + H2O + NADP+ | mitochondria | - | LRP2 and CUBN and CYP27B1 and GC | - Closed in the default model.
MAR08011 | previtamin D3 -> provitamin D3 | cytosol | - | - | - Closed in the default model.
MAR02114 | provitamin D3 -> vitamin D3 | cytosol | - | - | -
MAR02115 | H+ + NADPH + O2 + vitamin D3 -> calcidiol + H2O + NADP+ | cytosol | 1.14.13.159 | CYP2R1 | 15465040, 7937829
MAR02118 | calcidiol + H+ + NADPH + O2 -> calcitriol + H2O + NADP+ | cytosol | 1.14.13.13 | LRP2 and CUBN and CYP27B1 and GC | 11856765, 12855575
MAR02129 | calcidiol + H+ + NADPH + O2 -> 23s,25-dihydroxyvitamin D3 + H2O + NADP+ | cytosol | 1.14.13.- | COQ6 or CYP2E1 or CYP4V2 | 11012668
MAR02131 | 23s,25-dihydroxyvitamin D3 + H+ + NADH + O2 -> 23S,25,26-trihydroxyvitamin D3 + H2O + NAD+ | cytosol | 1.14.13.- | COQ6 or CYP2E1 or CYP4V2 | 11012668
MAR02133 | 23S,25,26-trihydroxyvitamin D3 + O2 -> 25-hydroxyvitamin D3-26,23-lactol + H2O2 | cytosol | 1.14.13.- | COQ6 or CYP2E1 or CYP4V2 | 11012668
MAR02135 | 25-hydroxyvitamin D3-26,23-lactol + O2 -> 25-hydroxyvitamin D3-26,23-lactone + H2O2 | cytosol | 1.14.13.- | COQ6 or CYP2E1 or CYP4V2 | 11012668
MAR02137 | calcidiol + H+ + NADPH + O2 -> (24R)-24,25-dihydroxycalciol + H2O + NADP+ | cytosol | 1.14.13.126 | CYP24A1 | 12466393, 12485911
MAR02139 | (24R)-24,25-dihydroxycalciol + H+ + NADH + O2 -> calcitetrol + H2O + NAD+ | cytosol | 1.14.13.126 | CYP24A1 | -
MAR02142 | calcitetrol + H+ + NADPH + O2 -> 24-oxo-1alpha,25-dihydroxyvitamin D3 + 2 H2O + NADP+ | cytosol | 1.14.13.- | COQ6 or CYP2E1 or CYP4V2 | -
MAR02144 | 24-oxo-1alpha,25-dihydroxyvitamin D3 + H+ + NADPH + O2 -> 24-oxo-1alpha,23,25-trihydroxyvitamin D3 + H2O + NADP+ | cytosol | 1.14.13.- | COQ6 or CYP2E1 or CYP4V2 | 11012668
MAR08014 | previtamin D3 -> vitamin D3 | cytosol | - | - | - Closed in the default model.